Model Exported from COBRA Toolbox (emilpaulitz/PCM), a genome-scale metabolic model of Arabidopsis thaliana: subsystems with one or two reactions (part 2 of 2)

MetaCyc:lutein biosynthesis
1. carotenoid beta-end group lyase (decyclizing); 5.5.1.19 (R06962)
   delta-Carotene → alpha-Carotene  (chloroplast)
   Genes: lcl_JAMSHJ010000003.1_prot_KAI5427271.1_3661 or lcl_JAMSHJ010000003.1_prot_KAI5427272.1_3662

MetaCyc:L-asparagine biosynthesis I
1. L-aspartate:L-glutamine amido-ligase (AMP-forming) (R00578), EC 6.3.5.4
   H2O, water + Adenosine 5-triphosphate + Aspartate + Glutamine → Diphosphate, Pyrophosphate + Adenosine 5-monophosphate + Glutamate + H+, proton + L-Asparagine  (chloroplast)

MetaCyc:4-aminobenzoate biosynthesis I
1. chorismate:L-glutamine aminotransferase; 2.6.1.85 (R01716)
   Glutamine + H+, proton + Chorismate → Glutamate + 4-Amino-4-deoxychorismate  (chloroplast)
2. 4-amino-4-deoxychorismate pyruvate-lyase; 4.1.3.38 (R05553)
   4-Amino-4-deoxychorismate → Pyruvate + H+, proton + 4-Aminobenzoate; p-ABA  (chloroplast)
   Genes: (AT1G24807 [At1g24807] and ASA2 [At2g29690] and AT3G55870 [At3g55870] and AT5G57890 [At5g57890]) or (lcl_JAMSHJ010000006.1_prot_KAI5396980.1_4333 and ASA2 [At2g29690] and AT3G55870 [At3g55870] and AT5G57890 [At5g57890]) or (ASB1 [At1g25220] and ASA2 [At2g29690] and AT3G55870 [At3g55870] and AT5G57890 [At5g57890]) or (AT1G24807 [At1g24807] and ASA2 [At2g29690] and ASA1 [At5g05730] and AT5G57890 [At5g57890]) or (lcl_JAMSHJ010000006.1_prot_KAI5396980.1_4333 and ASA2 [At2g29690] and ASA1 [At5g05730] and AT5G57890 [At5g57890]) or (ASB1 [At1g25220] and ASA2 [At2g29690] and ASA1 [At5g05730] and AT5G57890 [At5g57890])

MetaCyc:tetrahydrofolate biosynthesis II
1. chorismate:L-glutamine aminotransferase; 2.6.1.85 (R01716)
   Glutamine + H+, proton + Chorismate → Glutamate + 4-Amino-4-deoxychorismate  (chloroplast)
2. 4-amino-4-deoxychorismate pyruvate-lyase; 4.1.3.38 (R05553)
   4-Amino-4-deoxychorismate → Pyruvate + H+, proton + 4-Aminobenzoate; p-ABA  (chloroplast)
   Genes: (AT1G24807 [At1g24807] and ASA2 [At2g29690] and AT3G55870 [At3g55870] and AT5G57890 [At5g57890]) or (lcl_JAMSHJ010000006.1_prot_KAI5396980.1_4333 and ASA2 [At2g29690] and AT3G55870 [At3g55870] and AT5G57890 [At5g57890]) or (ASB1 [At1g25220] and ASA2 [At2g29690] and AT3G55870 [At3g55870] and AT5G57890 [At5g57890]) or (AT1G24807 [At1g24807] and ASA2 [At2g29690] and ASA1 [At5g05730] and AT5G57890 [At5g57890]) or (lcl_JAMSHJ010000006.1_prot_KAI5396980.1_4333 and ASA2 [At2g29690] and ASA1 [At5g05730] and AT5G57890 [At5g57890]) or (ASB1 [At1g25220] and ASA2 [At2g29690] and ASA1 [At5g05730] and AT5G57890 [At5g57890])

MetaCyc:trans-zeatin biosynthesis
1. 2-isopentenyl-diphosphate:AMP delta2-isopentenyltransferase (R04038), EC 2.5.1.27
   Adenosine 5-monophosphate + 2 H+, proton + Dimethylallyl_diphosphate → Diphosphate, Pyrophosphate + N6-Prenyladenosine 5'-phosphate  (chloroplast)

MetaCyc:adenine and adenosine salvage II
1. AMP:diphosphate phospho-D-ribosyltransferase (R00190), EC 2.4.2.7
   Diphosphate, Pyrophosphate + Adenosine 5-monophosphate ⇌ 5-Phosphoribosyl 1-pyrophosphate + Adenine  (chloroplast)
   Genes: APT1 [At1g27450]

MetaCyc:S-methyl-5-thio-alpha-D-ribose 1-phosphate degradation I
1. 2-oxoglutaramate amidohydrolase (R00269), EC 3.5.1.111, 3.5.1.3
   H2O, water + 2-Oxoglutaramate → Ammonia + alpha-Ketoglutarate, 2-Oxoglutarate + H+, proton  (chloroplast)
   Genes: AT5G12040 [At5g12040]
   Note: Imported from aragem model, gpr from Uniprot

MetaCyc:3-(4-hydroxyphenyl)pyruvate biosynthesis
1. L-tyrosine:2-oxoglutarate aminotransferase (R00734), EC 2.6.1.1, 2.6.1.9
   alpha-Ketoglutarate, 2-Oxoglutarate + H+, proton + L-Tyrosine ⇌ Glutamate + 3-(4-Hydroxyphenyl)pyruvate  (chloroplast)
   Genes: ASP5 [AT4G31990] or ASP3 [AT5G11520] or HISN6B [AT1G71920] or HPA1 [AT5G10330] or AAT [AT2G22250]

MetaCyc:L-tyrosine degradation I
1. L-tyrosine:2-oxoglutarate aminotransferase (R00734), EC 2.6.1.1, 2.6.1.9
   alpha-Ketoglutarate, 2-Oxoglutarate + H+, proton + L-Tyrosine ⇌ Glutamate + 3-(4-Hydroxyphenyl)pyruvate  (chloroplast)
   Genes: ASP5 [AT4G31990] or ASP3 [AT5G11520] or HISN6B [AT1G71920] or HPA1 [AT5G10330] or AAT [AT2G22250]
2. 4-hydroxyphenylpyruvate:oxygen oxidoreductase (hydroxylating,decarboxylating); 1.13.11.27 (R02521)
   O2, oxygen + 3-(4-Hydroxyphenyl)pyruvate → CO2, carbon dioxide + Homogentisate  (chloroplast)
   Genes: PDS1 [AT1G06570]

MetaCyc:gamma-glutamyl cycle
1. L-cysteinylglycine dipeptidase (R00899), EC 3.4.11.1, 3.4.11.2, 3.4.11.23, 3.4.13.-
   H2O, water + Cys-Gly → Glycine + Cysteine  (chloroplast)
   Genes: AT4G30910 [At4g30910] or LAP2 [At4g30920]
   Note: Imported from aragem model, gpr from Uniprot

MetaCyc:glutathione degradation
1. L-cysteinylglycine dipeptidase (R00899), EC 3.4.11.1, 3.4.11.2, 3.4.11.23, 3.4.13.-
   H2O, water + Cys-Gly → Glycine + Cysteine  (chloroplast)
   Genes: AT4G30910 [At4g30910] or LAP2 [At4g30920]
   Note: Imported from aragem model, gpr from Uniprot

MetaCyc:pyrimidine salvage pathway
1. GTP:uridine 5'-phosphotransferase (R00968), EC 2.7.1.48
   Guanosine triphosphate + Uridine → Guanosine diphosphate + H+, proton + Uridine 5-phosphate  (chloroplast)
   Genes: UKL2 [At3g27190] or UK/UPRT1 [At5g40870]
   Note: Imported from aragem model, gpr from Uniprot
2. UMP:diphosphate phospho-alpha-D-ribosyltransferase (R00966), EC 2.4.2.9
   Diphosphate, Pyrophosphate + Uridine 5-phosphate ⇌ Uracil + 5-Phosphoribosyl 1-pyrophosphate  (chloroplast)
   Genes: UPP [At3g53900]

MetaCyc:myo-inositol biosynthesis
1. 1D-myo-inositol-3-phosphate lyase (isomerizing) (R07324), EC 5.5.1.4
   D-Glucose 6-phosphate → 1D-myo-Inositol 3-phosphate  (chloroplast)
2. 1D-myo-inositol 3-phosphate phosphohydrolase (R01187), EC 3.1.3.25
   H2O, water + 1D-myo-Inositol 3-phosphate → Orthophosphate + 2 H+, proton + myo-Inositol  (chloroplast)
   Genes: IMPL1 [At1g31190] or IMPL2 [At4g39120]
   Note: Imported from aragem model, gpr from Uniprot

MetaCyc:guanosine deoxyribonucleotides de novo biosynthesis I
1. ATP:dGDP phosphotransferase (R01857), EC 2.7.4.6
   Adenosine 5-triphosphate + H+, proton + dGDP → Adenosine 5-diphosphate + dGTP  (chloroplast)
   Genes: NDPK3 [At4g11010] or NDPK2 [At5g63310] or AT4G23900 [At4g23900]

MetaCyc:methylglyoxal degradation I
1. (R)-S-Lactoylglutathione methylglyoxal-lyase (isomerizing) (R02530), EC 4.4.1.5
   (R)-S-Lactoylglutathione ⇌ Glutathione + H+, proton + Methylglyoxal  (chloroplast)
   Genes: AT1G67280 [At1g67280]

MetaCyc:methylglyoxal degradation VIII
1. (R)-S-Lactoylglutathione methylglyoxal-lyase (isomerizing) (R02530), EC 4.4.1.5
   (R)-S-Lactoylglutathione ⇌ Glutathione + H+, proton + Methylglyoxal  (chloroplast)
   Genes: AT1G67280 [At1g67280]

MetaCyc:glycine betaine biosynthesis III (plants)
1. p-cumic alcohol:NAD+ oxidoreductase (R02565), EC 1.2.1.8
   H2O, water + NAD+ + Betaine aldehyde ⇌ NADH + 2 H+, proton + Betaine  (chloroplast)
   Genes: ALDH10A8 [At1g74920]
   Note: Imported from aragem model, gpr from Uniprot

MetaCyc:hydroxymethylpyrimidine salvage
1. ATP:4-amino-5-hydroxymethyl-2-methylpyrimidine 5-phosphotransferase (R03471), EC 2.7.1.49
   Adenosine 5-triphosphate + H+, proton + 4-Amino-5-hydroxymethyl-2-methylpyrimidine → Adenosine 5-diphosphate + 4-Amino-2-methyl-5-(phosphooxymethyl)pyrimidine  (chloroplast)
   Genes: TH1 [At1g22940]
   Note: Imported from aragem model, gpr from Uniprot
2. ATP:4-amino-2-methyl-5-phosphomethylpyrimidine phosphotransferase (R04509), EC 2.7.4.7
   Adenosine 5-triphosphate + 4-Amino-2-methyl-5-(phosphooxymethyl)pyrimidine → Adenosine 5-diphosphate + 2 H+, proton + 4-Amino-5-hydroxymethyl-2-methylpyrimidine diphosphate  (chloroplast)
   Genes: A0A0B2SKQ5
   Note: Imported from aragem model, gpr from Uniprot

MetaCyc:4-amino-2-methyl-5-diphosphomethylpyrimidine biosynthesis I
1. 5-amino-1-(5-phospho-D-ribosyl)imidazole formate-lyase (decarboxylating, 4-amino-2-methyl-5-phosphomethylpyrimidine-forming) (R03472), EC 4.1.99.17
   S-Adenosylmethionine + 5-Aminoimidazole ribonucleotide ⇌ Formate + L-Methionine + H+, proton + 5'-Deoxyadenosine + 4-Amino-2-methyl-5-(phosphooxymethyl)pyrimidine + CO  (chloroplast)
   Genes: THIC [At2g29630]
2. ATP:4-amino-2-methyl-5-phosphomethylpyrimidine phosphotransferase (R04509), EC 2.7.4.7
   Adenosine 5-triphosphate + 4-Amino-2-methyl-5-(phosphooxymethyl)pyrimidine → Adenosine 5-diphosphate + 2 H+, proton + 4-Amino-5-hydroxymethyl-2-methylpyrimidine diphosphate  (chloroplast)
   Genes: A0A0B2SKQ5
   Note: Imported from aragem model, gpr from Uniprot

MetaCyc:selenate reduction
1. ATP:selenate adenylyltransferase (R04929), EC 2.7.7.4
   Adenosine 5-triphosphate + H+, proton + Selenate → Diphosphate, Pyrophosphate + Adenylyl selenate  (chloroplast)
   Genes: APS3 [At4g14680] or APS4 [At5g43780] or APS1 [At3g22890] or APS2 [At1g19920]
   Note: Imported from aragem model, gpr from Uniprot

Carotenoid biosynthesis
1. 7,9,7',9'-tetracis-lycopene cis-trans-isomerase (R07512), EC 5.2.1.13
   7,9,7',9'-tetracis-Lycopene → Lycopene  (chloroplast)
   Genes: CRTISO [At1g06820]
   Note: Imported from aragem model, gpr from Uniprot

MetaCyc:trans-lycopene biosynthesis II (oxygenic phototrophs and green sulfur bacteria)
1. 7,9,7',9'-tetracis-lycopene cis-trans-isomerase (R07512), EC 5.2.1.13
   7,9,7',9'-tetracis-Lycopene → Lycopene  (chloroplast)
   Genes: CRTISO [At1g06820]
   Note: Imported from aragem model, gpr from Uniprot
2. 9,15,9'-tricis-zeta-carotene cis-trans-isomerase (R09655), EC 5.2.1.12
   9,15,9'-tricis-zeta-Carotene ⇌ 9,9'-dicis-zeta-Carotene  (chloroplast)
   Genes: Z-ISO [At1g10830]

MetaCyc:nonaprenyl diphosphate biosynthesis I
1. geranyl-diphosphate:isopentenyl-diphosphate transtransferase (adding 7 isopentenyl units) (R09250), EC 2.5.1.84
   3 H+, proton + 7 [PR0101] Isopentenyl_diphosphate + Geranyl_diphosphate → 7 Diphosphate, Pyrophosphate + all-trans-Nonaprenyl diphosphate  (chloroplast)
   Genes: Os05g0582300 or Os12g0271700
   Note: Imported from aragem model, gpr from Uniprot

MetaCyc:nonaprenyl diphosphate biosynthesis II
1. geranylgeranyl-diphosphate:isopentenyl-diphosphate transtransferase (adding 5 isopentenyl units; 2.5.1.85 (R09251)
   3 H+, proton + 5 [PR0101] Isopentenyl_diphosphate + Geranylgeranyl_diphosphate → 5 Diphosphate, Pyrophosphate + all-trans-Nonaprenyl diphosphate  (chloroplast)
   Genes: SPS2 [AT1G17050] or SPS1 [AT1G78510]

MetaCyc:L-arginine degradation I (arginase pathway)
1. L-arginine amidinohydrolase (R00551), EC 3.5.3.1
   H2O, water + L-Arginine ⇌ L-Ornithine + Urea  (chloroplast)
   Genes: ARGAH2 [At4g08870]
   Note: Imported from aragem model, gpr from Uniprot
2. L-ornithine:2-oxo-acid aminotransferase (R00667), EC 2.6.1.13
   alpha-Ketoglutarate, 2-Oxoglutarate + L-Ornithine + H+, proton ⇌ Glutamate + L-glutamic  (chloroplast)
   Genes: GRMZM2G119583_T02.CDS or GRMZM2G119583_T01.CDS or GRMZM2G005973_T01.CDS
   Note: Evidence and GPR from Uniprot or BRENDA

MetaCyc:putrescine biosynthesis III
1. L-arginine amidinohydrolase (R00551), EC 3.5.3.1
   H2O, water + L-Arginine ⇌ L-Ornithine + Urea  (chloroplast)
   Genes: ARGAH2 [At4g08870]
   Note: Imported from aragem model, gpr from Uniprot

MetaCyc:salicylate biosynthesis I
1. chorismate hydroxymutase (R01717), EC 5.4.4.2
   2 H+, proton + Chorismate ⇌ Isochorismate  (chloroplast)
   Genes: ICS2 [At1g18870] or EDS16 [At1g74710]

MetaCyc:salicylate biosynthesis II
1. chorismate hydroxymutase (R01717), EC 5.4.4.2
   2 H+, proton + Chorismate ⇌ Isochorismate  (chloroplast)
   Genes: ICS2 [At1g18870] or EDS16 [At1g74710]

Salicylic acid biosynthesis
1. chorismate hydroxymutase (R01717), EC 5.4.4.2
   2 H+, proton + Chorismate ⇌ Isochorismate  (chloroplast)
   Genes: ICS2 [At1g18870] or EDS16 [At1g74710]
2. Isochorismate transporter, precursor for SA production (Tr_IC)
   Isochorismate [chloroplast] → Isochorismate [cytosol]

MetaCyc:trehalose biosynthesis I
1. UDP-glucose:D-glucose-6-phosphate 1-alpha-D-glucosyltransferase (R00836), EC 2.4.1.15
   UDP-Glucose + D-Glucose 6-phosphate → Uridine diphosphate + H+, proton + alpha,alpha'-Trehalose 6-phosphate  (chloroplast)
   Genes: Potri.001G139500 or Potri.006G175500 or Potri.015G074000 or Potri.010G104500 or Potri.018G097700 or Potri.008G136500 or Potri.012G078500 or Potri.011G070900 or Potri.003G094500 or Potri.004G061500 or Potri.001G383600 or Potri.011G103900 or Potri.004G064600
   Note: Evidence and GPR from Uniprot or BRENDA
2. trehalose-6-phosphate phosphohydrolase (R02778), EC 3.1.3.12
   H2O, water + alpha,alpha'-Trehalose 6-phosphate → Orthophosphate + 2 H+, proton + alpha,alpha-Trehalose  (chloroplast)
   Genes: A0AAN7RLJ0
   Note: Imported from aragem model, gpr from Uniprot

MetaCyc:pyrimidine nucleobases salvage I
1. UMP:diphosphate phospho-alpha-D-ribosyltransferase (R00966), EC 2.4.2.9
   Diphosphate, Pyrophosphate + Uridine 5-phosphate ⇌ Uracil + 5-Phosphoribosyl 1-pyrophosphate  (chloroplast)
   Genes: UPP [At3g53900]

MetaCyc:putrescine biosynthesis I
1. L-arginine carboxy-lyase (agmatine-forming) (R00566), EC 4.1.1.19
   L-Arginine → CO2, carbon dioxide + Agmatine  (chloroplast)
   Genes: ADC2 [At4g34710] or ADC1 [At2g16500]
   Note: Imported from aragem model, gpr from Uniprot
2. agmatine amidinohydrolase (R01157), EC 3.5.3.11
   H2O, water + Agmatine → Urea + Putrescine  (chloroplast)
   Genes: ARGAH2 [At4g08870]
   Note: Imported from aragem model, gpr from Uniprot

MetaCyc:putrescine biosynthesis II
1. L-arginine carboxy-lyase (agmatine-forming) (R00566), EC 4.1.1.19
   L-Arginine → CO2, carbon dioxide + Agmatine  (chloroplast)
   Genes: ADC2 [At4g34710] or ADC1 [At2g16500]
   Note: Imported from aragem model, gpr from Uniprot

MetaCyc:homocysteine and cysteine interconversion
1. O-succinyl-L-homoserine succinate-lyase (adding cysteine) (R03260), EC 2.5.1.48
   Cysteine + O-Succinyl-L-homoserine ⇌ Cystathionine + Succinate  (chloroplast)
   Note: Imported from aragem model, gpr from Uniprot
2. L-serine hydro-lyase (adding homocysteine; L-cystathionine-forming) (R01290), EC 4.2.1.22
   Serine + Homocysteine ⇌ H2O, water + Cystathionine  (chloroplast)
   Genes: GRMZM2G569855_T02.CDS or GRMZM2G155323_T02.CDS or GRMZM2G082185_T01.CDS or GRMZM2G569855_T01.CDS or GRMZM2G155323_T01.CDS
   Note: Evidence and GPR from Uniprot or BRENDA

MetaCyc:acetyl-CoA biosynthesis from citrate
1. acetyl-CoA:oxaloacetate C-acetyltransferase [(pro-S)-carboxymethyl-forming, ADP-phosphorylating] (R00352), EC 2.3.3.8
   Adenosine 5-triphosphate + CoA + Citrate → Adenosine 5-diphosphate + Orthophosphate + [FA0705] CoA 2:0 [Acetyl coenzyme A] + Oxaloacetate  (chloroplast)
   Note: Imported from aragem model, gpr from Uniprot

MetaCyc:sulfite oxidation IV (sulfite oxidase)
1. sulfite:oxygen oxidoreductase (R00533), EC 1.8.3.1
   H2O, water + O2, oxygen + Sulfite → Hydrogen peroxide + Sulfate  (chloroplast)
   Note: Imported from aragem model, gpr from Uniprot

MetaCyc:1D-myo-inositol hexakisphosphate biosynthesis III (Spirodela polyrrhiza)
1. 1D-myo-inositol-3-phosphate lyase (isomerizing) (R07324), EC 5.5.1.4
   D-Glucose 6-phosphate → 1D-myo-Inositol 3-phosphate  (chloroplast)
2. ATP:1D-myo-inositol 3-phosphotransferase; (R07279), EC 2.7.1.64
   Adenosine 5-triphosphate + H+, proton + myo-Inositol → Adenosine 5-diphosphate + 1D-myo-Inositol 3-phosphate  (chloroplast)
   Genes: unknown gene
   Note: Evidence and GPR from Uniprot or BRENDA

MetaCyc:pyrimidine deoxyribonucleosides salvage
1. deoxycytidine aminohydrolase (R02485), EC 3.5.4.5
   H2O, water + H+, proton + Deoxycytidine → Ammonia + Deoxyuridine  (chloroplast)
   Genes: Potri.006G150600 or Potri.018G066400
   Note: Evidence and GPR from Uniprot or BRENDA
2. ATP:deoxyuridine 5'-phosphotransferase (R02099), EC 2.7.1.145, 2.7.1.21
   Adenosine 5-triphosphate + H+, proton + Deoxyuridine → Adenosine 5-diphosphate + dUMP  (chloroplast)
   Note: Imported from aragem model, gpr from Uniprot

Benzoate degradation
1. acetaldehyde:NAD+ oxidoreductase (CoA-acetylating) (R00228), EC 1.2.1.10
   NAD+ + CoA + Acetaldehyde ⇌ NADH + [FA0705] CoA 2:0 [Acetyl coenzyme A] + H+, proton  (chloroplast)
   Note: Imported from aragem model, gpr from Uniprot

Degradation of aromatic compounds
1. acetaldehyde:NAD+ oxidoreductase (CoA-acetylating) (R00228), EC 1.2.1.10
   NAD+ + CoA + Acetaldehyde ⇌ NADH + [FA0705] CoA 2:0 [Acetyl coenzyme A] + H+, proton  (chloroplast)
   Note: Imported from aragem model, gpr from Uniprot

Dioxin degradation
1. acetaldehyde:NAD+ oxidoreductase (CoA-acetylating) (R00228), EC 1.2.1.10
   NAD+ + CoA + Acetaldehyde ⇌ NADH + [FA0705] CoA 2:0 [Acetyl coenzyme A] + H+, proton  (chloroplast)
   Note: Imported from aragem model, gpr from Uniprot

Xylene degradation
1. acetaldehyde:NAD+ oxidoreductase (CoA-acetylating) (R00228), EC 1.2.1.10
   NAD+ + CoA + Acetaldehyde ⇌ NADH + [FA0705] CoA 2:0 [Acetyl coenzyme A] + H+, proton  (chloroplast)
   Note: Imported from aragem model, gpr from Uniprot

Ascorbate and aldarate metabolism
1. glutathione:dehydroascorbate oxidoreductase (R01108), EC 1.8.5.1
   2 Glutathione + Dehydroascorbate → Ascorbate + Glutathione disulfide  (chloroplast)
   Genes: DHAR3 [At5g16710]
   Note: Imported from aragem model, gpr from Uniprot
2. L-ascorbate:oxygen oxidoreductase (R00068), EC 1.10.3.3
   O2, oxygen + 2 Ascorbate → 2 H2O, water + 2 Dehydroascorbate  (chloroplast)
   Note: Imported from aragem model, gpr from Uniprot

MetaCyc:L-glutamate degradation I
1. L-glutamate:NAD+ oxidoreductase (deaminating) (R00243), EC 1.4.1.14, 1.4.1.2, 1.4.1.3
   H2O, water + NAD+ + Glutamate ⇌ NADH + Ammonia + alpha-Ketoglutarate, 2-Oxoglutarate + H+, proton  (chloroplast)
   Genes: GLT1 [At5g53460]
   Note: Imported from aragem model, gpr from Uniprot

MetaCyc:phytochromobilin biosynthesis
1. protoheme,reduced ferredoxin:oxygen oxidoreductase (alpha-methene-oxidizing, hydroxylating) (R11579), EC 1.14.15.20
   3 O2, oxygen + 8 H+, proton + 6 Reduced ferredoxin + Heme → 3 H2O, water + 6 Oxidized ferredoxin + Fe2+ + CO + Biliverdin  (chloroplast)
   Genes: A0ABD1G529 or A0ABD1G539 or A0ABD1G567
   Note: Imported from aragem model, gpr from Uniprot
2. (3Z)-phytochromobilin:ferredoxin oxidoreductase (R03678), EC 1.3.7.4
   4 H+, proton + 2 Reduced ferredoxin + Biliverdin → 2 Oxidized ferredoxin + (3Z)-Phytochromobilin  (chloroplast)
   Genes: HY2 [At3g09150]
   Note: Evidence and GPR from Uniprot or BRENDA

Tryptophan metabolism
1. acetyl-CoA:aralkylamine N-acetyltransferase (R02911), EC 2.3.1.87
   [FA0705] CoA 2:0 [Acetyl coenzyme A] + Serotonin → CoA + N-Acetylserotonin  (chloroplast)
   Genes: NSI [At1g32070] or AT1G26220 [At1g26220]
   Note: Imported from aragem model, gpr from Uniprot

MetaCyc:monoterpene biosynthesis
1. geranyl-diphosphate diphosphate-lyase [cyclizing; (4S)-limonene-forming] (R02013), EC 4.2.3.16
   Geranyl_diphosphate → Diphosphate, Pyrophosphate + (S)-Limonene  (chloroplast)
   Genes: A0A1D6LTV0
   Note: Imported from aragem model, gpr from Uniprot

Monoterpenoid biosynthesis
1. geranyl-diphosphate diphosphate-lyase [cyclizing; (4S)-limonene-forming] (R02013), EC 4.2.3.16
   Geranyl_diphosphate → Diphosphate, Pyrophosphate + (S)-Limonene  (chloroplast)
   Genes: A0A1D6LTV0
   Note: Imported from aragem model, gpr from Uniprot
2. geranyl-diphosphate diphosphate-lyase [(3S)-linalool-forming] (R07631), EC 4.2.3.25
   H2O, water + Geranyl_diphosphate → Diphosphate, Pyrophosphate + (+)-Linalool  (chloroplast)
   Genes: TPS14 [At1g61680]
   Note: Evidence and GPR from Uniprot or BRENDA

MetaCyc:ent-kaurene biosynthesis I
1. ent-copalyl-diphosphate diphosphate-lyase (R05092), EC 4.2.3.19
   ent-Copalyl diphosphate → Diphosphate, Pyrophosphate + 3 H+, proton + ent-Kaurene  (chloroplast)
   Genes: GA2 [At1g79460]
   Note: Imported from aragem model, gpr from Uniprot
2. ent-copalyl-diphosphate lyase (R02068), EC 5.5.1.13
   3 H+, proton + Geranylgeranyl_diphosphate → ent-Copalyl diphosphate  (chloroplast)
   Genes: GA1 [At4g02780]
   Note: Imported from aragem model, gpr from Uniprot

MetaCyc:D-serine degradation
1. R11100, EC 4.1.99.1, 4.1.99.2, 4.3.1.17, 4.3.3.8
   Dehydroalanine → 2-Iminopropanoate  (chloroplast)
   Genes: P25306
   Note: Evidence and GPR from Uniprot or BRENDA
2. 2-iminopropanoate aminohydrolase (R11099), EC 3.5.99.10, 4.1.99.1, 4.1.99.2, 4.3.1.17
   H2O, water + 2-Iminopropanoate → Ammonia + Pyruvate  (chloroplast)
   Genes: P25306
   Note: Evidence and GPR from Uniprot or BRENDA

MetaCyc:NADH repair (eukaryotes)
1. (6S)-6beta-hydroxy-1,4,5,6-tetrahydronicotinamide-adenine dinucleotide hydro-lyase (ATP-hydrolysing, NADH-forming) (R00129), EC 4.2.1.93
   Adenosine 5-triphosphate + (6S)-6beta-Hydroxy-1,4,5,6-tetrahydronicotinamide-adenine dinucleotide → NADH + Adenosine 5-diphosphate + Orthophosphate + 3 H+, proton  (chloroplast)
   Genes: AT5G19150 [At5g19150]
   Note: Evidence and GPR from Uniprot or BRENDA

MetaCyc:NADPH repair (eukaryotes)
1. (6S)-6beta-hydroxy-1,4,5,6-tetrahydronicotinamide-adenine-dinucleotide-phosphate hydro-lyase (ATP-hydrolysing; NADPH-forming) (R10288), EC 4.2.1.93
   Adenosine 5-triphosphate + (6S)-6beta-Hydroxy-1,4,5,6-tetrahydronicotinamide-adenine dinucleotide phosphate → NADPH + Adenosine 5-diphosphate + Orthophosphate + H+, proton  (chloroplast)
   Genes: AT5G19150 [At5g19150]
   Note: Evidence and GPR from Uniprot or BRENDA

MetaCyc:L-methionine degradation I (to L-homocysteine)
1. ATP:L-methionine S-adenosyltransferase (R00177), EC 2.5.1.6
   H2O, water + Adenosine 5-triphosphate + L-Methionine → Orthophosphate + Diphosphate, Pyrophosphate + S-Adenosylmethionine  (chloroplast)
   Genes: GRMZM2G120302_T02.CDS or GRMZM2G120302_T01.CDS
   Note: Evidence and GPR from Uniprot or BRENDA
2. S-adenosyl-L-homocysteine hydrolase (R00192), EC 3.13.2.1
   H2O, water + Adenosylhomocysteine → Homocysteine + Adenosine  (chloroplast)
   Genes: Potri.001G320500 or Potri.017G059400
   Note: Evidence and GPR from Uniprot or BRENDA

MetaCyc:S-adenosyl-L-methionine biosynthesis
1. ATP:L-methionine S-adenosyltransferase (R00177), EC 2.5.1.6
   H2O, water + Adenosine 5-triphosphate + L-Methionine → Orthophosphate + Diphosphate, Pyrophosphate + S-Adenosylmethionine  (chloroplast)
   Genes: GRMZM2G120302_T02.CDS or GRMZM2G120302_T01.CDS
   Note: Evidence and GPR from Uniprot or BRENDA

MetaCyc:ethene biosynthesis I (plants)
1. ATP:L-methionine S-adenosyltransferase (R00177), EC 2.5.1.6
   H2O, water + Adenosine 5-triphosphate + L-Methionine → Orthophosphate + Diphosphate, Pyrophosphate + S-Adenosylmethionine  (chloroplast)
   Genes: GRMZM2G120302_T02.CDS or GRMZM2G120302_T01.CDS
   Note: Evidence and GPR from Uniprot or BRENDA

MetaCyc:adenine and adenosine salvage VI
1. ATP:adenosine 5'-phosphotransferase (R00185), EC 2.7.1.20
   Adenosine 5-triphosphate + Adenosine → Adenosine 5-diphosphate + Adenosine 5-monophosphate + H+, proton  (chloroplast)
   Genes: GRMZM2G144245_T01.CDS or GRMZM2G051842_T01.CDS or GRMZM2G171400_T01.CDS or GRMZM2G473104_T01.CDS or GRMZM2G072091_T01.CDS or GRMZM2G121128_T01.CDS or GRMZM2G051842_T02.CDS
   Note: Evidence and GPR from Uniprot or BRENDA

MetaCyc:UTP and CTP dephosphorylation I
1. cytidine-5'-monophosphate phosphohydrolase (R00511), EC 3.1.3.5, 3.1.3.91
   H2O, water + Cytidine 5-monophosphate → Orthophosphate + Cytidine  (chloroplast)
   Genes: GRMZM2G044819_T01.CDS or GRMZM2G044819_T02.CDS or GRMZM2G044819_T03.CDS
   Note: Evidence and GPR from Uniprot or BRENDA
2. uridine 5'-monophosphate phosphohydrolase (R00963), EC 3.1.3.5
   H2O, water + Uridine 5-phosphate → Orthophosphate + Uridine  (chloroplast)
   Genes: GRMZM2G044819_T01.CDS or GRMZM2G044819_T02.CDS or GRMZM2G044819_T03.CDS
   Note: Evidence and GPR from Uniprot or BRENDA

MetaCyc:L-ornithine biosynthesis II
1. L-ornithine:2-oxo-acid aminotransferase (R00667), EC 2.6.1.13
   alpha-Ketoglutarate, 2-Oxoglutarate + L-Ornithine + H+, proton ⇌ Glutamate + L-glutamic  (chloroplast)
   Genes: GRMZM2G119583_T02.CDS or GRMZM2G119583_T01.CDS or GRMZM2G005973_T01.CDS
   Note: Evidence and GPR from Uniprot or BRENDA

MetaCyc:adenosine nucleotides degradation I
1. AMP aminohydrolase (R00181), EC 3.5.4.17, 3.5.4.6
   H2O, water + Adenosine 5-monophosphate + H+, proton → Ammonia + Inosine 5-Monophosphate  (chloroplast)
   Genes: Potri.006G102000 or Potri.016G119300 or Potri.010G034800
   Note: Evidence and GPR from Uniprot or BRENDA
2. IMP:NAD+ oxidoreductase (R01130), EC 1.1.1.205
   H2O, water + NAD+ + H+, proton + Inosine 5-Monophosphate ⇌ NADH + Xanthosine 5'-phosphate  (chloroplast)
   Genes: GRMZM2G035042_T01.CDS
   Note: Evidence and GPR from Uniprot or BRENDA

MetaCyc:guanosine nucleotides degradation I
1. guanosine 5'-monophosphate phosphohydrolase (R01227), EC 3.1.3.5
   H2O, water + GMP → Orthophosphate + 2 H+, proton + Guanosine  (chloroplast)
   Genes: GRMZM2G044819_T01.CDS or GRMZM2G044819_T02.CDS or GRMZM2G044819_T03.CDS
   Note: Evidence and GPR from Uniprot or BRENDA

MetaCyc:guanosine nucleotides degradation II
1. guanosine 5'-monophosphate phosphohydrolase (R01227), EC 3.1.3.5
   H2O, water + GMP → Orthophosphate + 2 H+, proton + Guanosine  (chloroplast)
   Genes: GRMZM2G044819_T01.CDS or GRMZM2G044819_T02.CDS or GRMZM2G044819_T03.CDS
   Note: Evidence and GPR from Uniprot or BRENDA

MetaCyc:hexaprenyl diphosphate biosynthesis
1. (2E,6E)-farnesyl-diphosphate:isopentenyl-diphosphate farnesyltranstransferase (adding 3 isopentenyl units) (R09245), EC 2.5.1.83
   3 H+, proton + 3 [PR0101] Isopentenyl_diphosphate + [PR010301] trans_trans-Farnesyl_diphosphate → 3 Diphosphate, Pyrophosphate + all-trans-Hexaprenyl diphosphate  (chloroplast)
   Genes: GRMZM2G112728_T05.CDS or GRMZM2G163809_T05.CDS or GRMZM2G112728_T03.CDS or GRMZM2G115077_T01.CDS or GRMZM2G112728_T01.CDS or GRMZM2G163809_T03.CDS or GRMZM2G163809_T06.CDS or GRMZM2G112728_T06.CDS or GRMZM2G112728_T04.CDS or GRMZM2G163809_T04.CDS or GRMZM2G112728_T02.CDS or GRMZM2G163809_T01.CDS or GRMZM2G163809_T02.CDS
   Note: Evidence and GPR from Uniprot or BRENDA

MetaCyc:heptaprenyl diphosphate biosynthesis
1. (2E,6E)-farnesyl-diphosphate:isopentenyl-diphosphate farnesyltranstransferase (adding 4 isopentenyl units) (R09247), EC 2.5.1.30
   3 H+, proton + 4 [PR0101] Isopentenyl_diphosphate + [PR010301] trans_trans-Farnesyl_diphosphate → 4 Diphosphate, Pyrophosphate + all-trans-Heptaprenyl diphosphate  (chloroplast)
   Genes: GRMZM2G112728_T05.CDS or GRMZM2G163809_T05.CDS or GRMZM2G112728_T03.CDS or GRMZM2G115077_T01.CDS or GRMZM2G112728_T01.CDS or GRMZM2G163809_T03.CDS or GRMZM2G163809_T06.CDS or GRMZM2G112728_T06.CDS or GRMZM2G112728_T04.CDS or GRMZM2G163809_T04.CDS or GRMZM2G112728_T02.CDS or GRMZM2G163809_T01.CDS or GRMZM2G163809_T02.CDS
   Note: Evidence and GPR from Uniprot or BRENDA

MetaCyc:plastoquinol-9 biosynthesis I
1. 4-hydroxyphenylpyruvate:oxygen oxidoreductase (hydroxylating,decarboxylating); 1.13.11.27 (R02521)
   O2, oxygen + 3-(4-Hydroxyphenyl)pyruvate → CO2, carbon dioxide + Homogentisate  (chloroplast)
   Genes: PDS1 [AT1G06570]

MetaCyc:octaprenyl diphosphate biosynthesis
1. (2E,6E)-farnesyl-diphosphate:isopentenyl-diphosphate farnesyltranstransferase (adding 5 isopentenyl units) (R09248), EC 2.5.1.90
   3 H+, proton + 5 [PR0101] Isopentenyl_diphosphate + [PR010301] trans_trans-Farnesyl_diphosphate → 5 Diphosphate, Pyrophosphate + all-trans-Octaprenyl diphosphate  (chloroplast)
   Genes: GRMZM2G112728_T05.CDS or GRMZM2G163809_T05.CDS or GRMZM2G112728_T03.CDS or GRMZM2G115077_T01.CDS or GRMZM2G112728_T01.CDS or GRMZM2G163809_T03.CDS or GRMZM2G163809_T06.CDS or GRMZM2G112728_T06.CDS or GRMZM2G112728_T04.CDS or GRMZM2G163809_T04.CDS or GRMZM2G112728_T02.CDS or GRMZM2G163809_T01.CDS or GRMZM2G163809_T02.CDS
   Note: Evidence and GPR from Uniprot or BRENDA

MetaCyc:pyrimidine deoxyribonucleotides dephosphorylation
1. dUTP nucleotidohydrolase (R02100), EC 3.6.1.23
   H2O, water + H+, proton + dUTP → Diphosphate, Pyrophosphate + dUMP  (chloroplast)
   Genes: unknown gene
   Note: Evidence and GPR from Uniprot or BRENDA

MetaCyc:pyrimidine ribonucleosides salvage II
1. cytidine aminohydrolase (R01878), EC 3.5.4.5
   H2O, water + H+, proton + Cytidine → Ammonia + Uridine  (chloroplast)
   Genes: Potri.006G150600 or Potri.018G066400
   Note: Evidence and GPR from Uniprot or BRENDA

MetaCyc:urea degradation II
1. urea amidohydrolase (R00131), EC 3.5.1.5
   H2O, water + 2 H+, proton + Urea → CO2, carbon dioxide + 2 Ammonia  (chloroplast)
   Genes: Potri.008G177900
   Note: Evidence and GPR from Uniprot or BRENDA

MetaCyc:pseudouridine degradation
1. ATP:pseudouridine 5'-phosphotransferase (R03315), EC 2.7.1.83
   Adenosine 5-triphosphate + H+, proton + Pseudouridine → Adenosine 5-diphosphate + Pseudouridine 5'-phosphate  (chloroplast)
   Genes: Potri.004G151600 or Potri.004G152100
   Note: Evidence and GPR from Uniprot or BRENDA
2. uracil hydro-lyase (adding D-ribose 5-phosphate;pseudouridine-5'-phosphate-forming) (R01055), EC 4.2.1.70
   2 H+, proton + Uracil + D-Ribose 5-phosphate ⇌ H2O, water + Pseudouridine 5'-phosphate  (chloroplast)
   Genes: Potri.013G154200 or Potri.009G048600 or Potri.002G014366 or Potri.005G199300 or Potri.002G014432 or Potri.005G247000 or Potri.001G254001
   Note: Evidence and GPR from Uniprot or BRENDA

MetaCyc:GDP-L-fucose biosynthesis I (from GDP-D-mannose)
1. GDP-alpha-D-mannose 4,6-hydro-lyase (GDP-4-dehydro-alpha-D-rhamnose-forming); (R00888), EC 4.2.1.47
   GDP-mannose → H2O, water + GDP-4-dehydro-6-deoxy-D-mannose  (chloroplast)
   Genes: Potri.005G116200 or Potri.007G013900 or GMD1 [At5g66280]
   Note: Evidence and GPR from Uniprot or BRENDA

MetaCyc:L-asparagine degradation I
1. L-asparagine amidohydrolase (R00485), EC 3.5.1.1, 3.5.1.38, 3.5.5.4
   H2O, water + L-Asparagine → Ammonia + Aspartate  (chloroplast)
   Genes: Potri.004G199600 or Potri.006G207700 or Potri.009G161001 or Potri.016G074200 or Potri.002G122900 or Potri.014G080600 or Potri.012G063400 or Potri.014G022900
   Note: Evidence and GPR from Uniprot or BRENDA

MetaCyc:guanine and guanosine salvage III
1. ATP:guanosine 5'-phosphotransferase (R01228), EC 2.7.1.73
   Adenosine 5-triphosphate + H+, proton + Guanosine → Adenosine 5-diphosphate + GMP  (chloroplast)
   Note: Evidence and GPR from Uniprot or BRENDA

MetaCyc:4-aminobutanoate degradation I
1. succinate-semialdehyde:NAD+ oxidoreductase (R00713), EC 1.2.1.16, 1.2.1.24
   H2O, water + NAD+ + Succinate semialdehyde → NADH + H+, proton + Succinate  (chloroplast)
   Genes: Potri.016G102000 or Potri.010G174000 or Potri.008G081900
   Note: Evidence and GPR from Uniprot or BRENDA
2. 4-aminobutanoate:2-oxoglutarate aminotransferase (R01648), EC 2.6.1.19
   alpha-Ketoglutarate, 2-Oxoglutarate + H+, proton + 4-Aminobutanoate ⇌ Glutamate + Succinate semialdehyde  (chloroplast)
   Genes: Potri.016G018500 or Potri.006G020900
   Note: Evidence and GPR from Uniprot or BRENDA

MetaCyc:4-aminobutanoate degradation IV
1. succinate-semialdehyde:NAD+ oxidoreductase (R00713), EC 1.2.1.16, 1.2.1.24
   H2O, water + NAD+ + Succinate semialdehyde → NADH + H+, proton + Succinate  (chloroplast)
   Genes: Potri.016G102000 or Potri.010G174000 or Potri.008G081900
   Note: Evidence and GPR from Uniprot or BRENDA

Tyrosine metabolism
1. succinate-semialdehyde:NAD+ oxidoreductase (R00713), EC 1.2.1.16, 1.2.1.24
   H2O, water + NAD+ + Succinate semialdehyde → NADH + H+, proton + Succinate  (chloroplast)
   Genes: Potri.016G102000 or Potri.010G174000 or Potri.008G081900
   Note: Evidence and GPR from Uniprot or BRENDA

MetaCyc:cyanide degradation
1. L-cysteine hydrogen-sulfide-lyase (adding HCN) (R03524), EC 4.4.1.9
   Cysteine + Hydrogen cyanide ⇌ H+, proton + Hydrosulfide + 3-Cyano-L-alanine  (chloroplast)
   Genes: Potri.002G160800 or Potri.014G086300
   Note: Evidence and GPR from Uniprot or BRENDA

MetaCyc:cyanide detoxification I
1. L-cysteine hydrogen-sulfide-lyase (adding HCN) (R03524), EC 4.4.1.9
   Cysteine + Hydrogen cyanide ⇌ H+, proton + Hydrosulfide + 3-Cyano-L-alanine  (chloroplast)
   Genes: Potri.002G160800 or Potri.014G086300
   Note: Evidence and GPR from Uniprot or BRENDA
2. L-asparagine hydro-lyase (3-cyanoalanine-forming) (R01267), EC 3.5.5.4, 4.2.1.65
   H2O, water + 3-Cyano-L-alanine → L-Asparagine  (chloroplast)
   Genes: Potri.004G199600 or Potri.006G207700 or Potri.009G161001 or Potri.016G074200
   Note: Evidence and GPR from Uniprot or BRENDA

MetaCyc:D-mannose degradation I
1. D-mannose-6-phosphate aldose-ketose-isomerase (R00772), EC 5.3.1.8
   2 H+, proton + D-Mannose 6-phosphate ⇌ D-Fructose 6-phosphate  (chloroplast)
   Genes: Potri.004G099100 or Potri.017G115500
   Note: Evidence and GPR from Uniprot or BRENDA

MetaCyc:mannitol biosynthesis
1. D-mannose-6-phosphate aldose-ketose-isomerase (R00772), EC 5.3.1.8
   2 H+, proton + D-Mannose 6-phosphate ⇌ D-Fructose 6-phosphate  (chloroplast)
   Genes: Potri.004G099100 or Potri.017G115500
   Note: Evidence and GPR from Uniprot or BRENDA

MetaCyc:mannitol degradation II
1. D-mannose-6-phosphate aldose-ketose-isomerase (R00772), EC 5.3.1.8
   2 H+, proton + D-Mannose 6-phosphate ⇌ D-Fructose 6-phosphate  (chloroplast)
   Genes: Potri.004G099100 or Potri.017G115500
   Note: Evidence and GPR from Uniprot or BRENDA

MetaCyc:glycerol degradation I
1. ATP:glycerol 3-phosphotransferase (R00847), EC 2.7.1.30
   Adenosine 5-triphosphate + Glycerol ⇌ Adenosine 5-diphosphate + H+, proton + sn-Glycerol 3-phosphate  (chloroplast)
   Genes: Potri.009G122300 or Potri.003G030900
   Note: Evidence and GPR from Uniprot or BRENDA

MetaCyc:L-serine biosynthesis II
1. L-serine:pyruvate aminotransferase (R00585), EC 2.6.1.51
   Pyruvate + Serine + H+, proton ⇌ L-Alanine + Hydroxypyruvate  (chloroplast)
   Genes: Potri.001G253300 or Potri.009G047700
   Note: Evidence and GPR from Uniprot or BRENDA

MetaCyc:glycine biosynthesis
1. L-threonine acetaldehyde-lyase (glycine-forming) (R00751), EC 4.1.2.48, 4.1.2.5
   L-Threonine ⇌ Glycine + Acetaldehyde  (chloroplast)
   Genes: Potri.013G046400 or Potri.019G018500
   Note: Evidence and GPR from Uniprot or BRENDA